Carnitine shuttle (mitochondrial) in Homo sapiens
Subsystem of blankName (QuantitativeBiology/ai-hackathon-humangem), a genome-scale metabolic model of Homo sapiens. It holds 112 reactions and 8 genes.

1. MAR00161, EC 2.3.1.7
   CoA + O-butanoylcarnitine <=> butyryl-CoA + L-carnitine  (mitochondria)
   Genes: CRAT or CPT2
   Evidence: PMID 12133002, 4475632, 5810070

2. MAR00160
   L-carnitine [cytosol] + O-butanoylcarnitine [mitochondria] <=> L-carnitine [mitochondria] + O-butanoylcarnitine [cytosol]
   Genes: SLC25A20
   Evidence: PMID 14598172, 18406340, 6361812, 8132483, 1735445, 1988962, 2351134, 2355017, 7892212

3. MAR00162
   L-carnitine [mitochondria] + L-octanoylcarnitine [cytosol] <=> L-carnitine [cytosol] + L-octanoylcarnitine [mitochondria]
   Genes: SLC25A20
   Evidence: PMID 14598172, 18406340, 6361812, 8132483, 1735445, 1988962, 2351134, 2355017, 7892212

4. MAR02596
   L-carnitine [cytosol] + O-propanoylcarnitine [mitochondria] <=> L-carnitine [mitochondria] + O-propanoylcarnitine [cytosol]
   Genes: SLC25A20 or SLC25A29
   Evidence: PMID 14598172, 18406340, 6361812, 8132483, 1735445, 1988962, 2351134, 2355017, 7892212

5. Octanoyl-CoA:L-carnitine O-octanoyltransferase, EC 2.3.1.137
   CoA + L-octanoylcarnitine <=> L-carnitine + octanoyl-CoA  (mitochondria)
   Genes: CROT
   Evidence: PMID 1735445, 1988962, 2355017, 6361812, 7892212

6. MAR02592
   L-carnitine [mitochondria] + O-acetylcarnitine [cytosol] => L-carnitine [cytosol] + O-acetylcarnitine [mitochondria]
   Genes: SLC25A20 or SLC25A29
   Evidence: PMID 14598172, 18406340, 6361812, 8132483, 1735445, 1988962, 2351134, 2355017, 7892212

7. MAR02603
   dodecanoylcarnitine [mitochondria] + L-carnitine [cytosol] <=> dodecanoylcarnitine [cytosol] + L-carnitine [mitochondria]
   Genes: SLC22A9 or SLC22A1 or SLC25A20 or SLC25A29 or SLC22A4

8. Acetyl-CoA:carnitine O-acetyltransferase, EC 2.3.1.7
   CoA + O-acetylcarnitine <=> acetyl-CoA + L-carnitine  (mitochondria)
   Genes: CRAT or CPT2
   Evidence: PMID 14598172, 2351134, 6361812, 8132483

9. MAR02598, EC 2.3.1.7
   CoA + O-propanoylcarnitine <=> L-carnitine + propanoyl-CoA  (mitochondria)
   Genes: CRAT or CPT2
   Evidence: PMID 12133002, 4475632, 5810070

10. MAR02600
   L-carnitine [mitochondria] + malonyl-carnitine [cytosol] => L-carnitine [cytosol] + malonyl-carnitine [mitochondria]
   Genes: SLC22A9 or SLC22A1 or SLC25A20 or SLC25A29 or SLC22A4
   Evidence: PMID 14598172, 18406340, 6361812, 8132483, 1735445, 1988962, 2351134, 2355017, 7892212

11. MAR02606
   L-carnitine [cytosol] + tridecanoylcarnitine [mitochondria] <=> L-carnitine [mitochondria] + tridecanoylcarnitine [cytosol]
   Genes: SLC22A9 or SLC22A1 or SLC25A20 or SLC25A29 or SLC22A4

12. palmitoyl-CoA:L-carnitine O-palmitoyltransferase, EC 2.3.1.7
   CoA + malonyl-carnitine <=> L-carnitine + malonyl-CoA  (mitochondria)
   Genes: CRAT or CPT2
   Evidence: PMID 1735445, 1988962, 2355017, 6361812, 7892212

13. MAR02604, EC 2.3.1.7
   CoA + dodecanoylcarnitine <=> lauroyl-CoA + L-carnitine  (mitochondria)
   Genes: CRAT or CPT2

14. MAR02607, EC 2.3.1.7
   CoA + tridecanoylcarnitine <=> L-carnitine + tridecanoyl-CoA  (mitochondria)
   Genes: CRAT or CPT2

15. MAR02609
   L-carnitine [cytosol] + tetradecanoylcarnitine [mitochondria] <=> L-carnitine [mitochondria] + tetradecanoylcarnitine [cytosol]
   Genes: SLC22A9 or SLC22A1 or SLC25A20 or SLC25A29 or SLC22A4

16. MAR02610, EC 2.3.1.7
   CoA + tetradecanoylcarnitine <=> L-carnitine + myristoyl-CoA  (mitochondria)
   Genes: CRAT or CPT2

17. MAR02612
   L-carnitine [cytosol] + tetradecenoylcarnitine(5) [mitochondria] <=> L-carnitine [mitochondria] + tetradecenoylcarnitine(5) [cytosol]
   Genes: SLC22A9 or SLC22A1 or SLC25A20 or SLC25A29 or SLC22A4

18. MAR02613, EC 2.3.1.7
   (9E)-tetradecenoyl-CoA + L-carnitine <=> CoA + tetradecenoylcarnitine(5)  (mitochondria)
   Genes: CRAT or CPT2

19. MAR02616
   L-carnitine [cytosol] + tetradecenoylcarnitine(7) [mitochondria] <=> L-carnitine [mitochondria] + tetradecenoylcarnitine(7) [cytosol]
   Genes: SLC22A9 or SLC22A1 or SLC25A20 or SLC25A29 or SLC22A4

20. MAR02618, EC 2.3.1.7
   (7Z)-tetradecenoyl-CoA + L-carnitine <=> CoA + tetradecenoylcarnitine(7)  (mitochondria)
   Genes: CRAT or CPT2

21. MAR02621
   L-carnitine [cytosol] + tetradecenoylcarnitine(9) [mitochondria] <=> L-carnitine [mitochondria] + tetradecenoylcarnitine(9) [cytosol]
   Genes: SLC22A9 or SLC22A1 or SLC25A20 or SLC25A29 or SLC22A4

22. MAR02622, EC 2.3.1.7
   5-tetradecenoyl-CoA + L-carnitine <=> CoA + tetradecenoylcarnitine(9)  (mitochondria)
   Genes: CRAT or CPT2

23. MAR02624
   L-carnitine [cytosol] + pentadecanoylcarnitine [mitochondria] <=> L-carnitine [mitochondria] + pentadecanoylcarnitine [cytosol]
   Genes: SLC22A9 or SLC22A1 or SLC25A20 or SLC25A29 or SLC22A4

24. MAR02625, EC 2.3.1.7
   CoA + pentadecanoylcarnitine <=> L-carnitine + pentadecanoyl-CoA  (mitochondria)
   Genes: CRAT or CPT2

25. MAR02629
   L-carnitine [cytosol] + L-palmitoylcarnitine [mitochondria] <=> L-carnitine [mitochondria] + L-palmitoylcarnitine [cytosol]
   Genes: SLC22A9 or SLC22A1 or SLC25A20 or SLC25A29 or SLC22A4
   Evidence: PMID 14598172, 18406340, 6361812, 8132483, 1735445, 1988962, 2351134, 2355017, 7892212, 9399886

26. palmitoyl-CoA:L-carnitine O-palmitoyltransferase, EC 2.3.1.7
   CoA + L-palmitoylcarnitine <=> L-carnitine + palmitoyl-CoA  (mitochondria)
   Genes: CRAT or CPT2
   Evidence: PMID 1735445, 1988962, 2355017, 6361812, 7892212, 7711730

27. MAR02634
   hexadecenoylcarnitine(9) [mitochondria] + L-carnitine [cytosol] <=> hexadecenoylcarnitine(9) [cytosol] + L-carnitine [mitochondria]
   Genes: SLC22A9 or SLC22A1 or SLC25A20 or SLC25A29 or SLC22A4

28. MAR02635, EC 2.3.1.7
   7-hexadecenoyl-CoA + L-carnitine <=> CoA + hexadecenoylcarnitine(9)  (mitochondria)
   Genes: CRAT or CPT2

29. MAR02638
   L-carnitine [cytosol] + palmitoleoyl-carnitine [mitochondria] <=> L-carnitine [mitochondria] + palmitoleoyl-carnitine [cytosol]
   Genes: SLC22A9 or SLC22A1 or SLC25A20 or SLC25A29 or SLC22A4
   Evidence: PMID 14598172, 18406340, 6361812, 8132483, 1735445, 1988962, 2351134, 2355017, 7892212

30. palmitoyl-CoA:L-carnitine O-palmitoyltransferase, EC 2.3.1.7
   CoA + palmitoleoyl-carnitine <=> L-carnitine + palmitoleoyl-CoA  (mitochondria)
   Genes: CRAT or CPT2
   Evidence: PMID 1735445, 1988962, 2355017, 6361812, 7892212

31. MAR02644
   heptadecanoylcarnitine [mitochondria] + L-carnitine [cytosol] <=> heptadecanoylcarnitine [cytosol] + L-carnitine [mitochondria]
   Genes: SLC22A9 or SLC22A1 or SLC25A20 or SLC25A29 or SLC22A4

32. MAR02646, EC 2.3.1.7
   CoA + heptadecanoylcarnitine <=> heptadecanoyl-CoA + L-carnitine  (mitochondria)
   Genes: CRAT or CPT2

33. MAR02649
   heptadecenoylcarnitine(7) [mitochondria] + L-carnitine [cytosol] <=> heptadecenoylcarnitine(7) [cytosol] + L-carnitine [mitochondria]
   Genes: SLC22A9 or SLC22A1 or SLC25A20 or SLC25A29 or SLC22A4

34. MAR02650, EC 2.3.1.7
   (10Z)-heptadecenoyl-CoA + L-carnitine <=> CoA + heptadecenoylcarnitine(7)  (mitochondria)
   Genes: CRAT or CPT2

35. MAR02652
   heptadecenoylcarnitine(8) [mitochondria] + L-carnitine [cytosol] <=> heptadecenoylcarnitine(8) [cytosol] + L-carnitine [mitochondria]
   Genes: SLC22A9 or SLC22A1 or SLC25A20 or SLC25A29 or SLC22A4

36. MAR02653, EC 2.3.1.7
   9-heptadecenoyl-CoA + L-carnitine <=> CoA + heptadecenoylcarnitine(8)  (mitochondria)
   Genes: CRAT or CPT2

37. MAR02655
   L-carnitine [cytosol] + stearoylcarnitine [mitochondria] <=> L-carnitine [mitochondria] + stearoylcarnitine [cytosol]
   Genes: SLC22A9 or SLC22A1 or SLC25A20 or SLC25A29 or SLC22A4

38. MAR02656, EC 2.3.1.7
   CoA + stearoylcarnitine <=> L-carnitine + stearoyl-CoA  (mitochondria)
   Genes: CRAT or CPT2

39. MAR02658
   L-carnitine [cytosol] + octadecenoylcarnitine(5) [mitochondria] <=> L-carnitine [mitochondria] + octadecenoylcarnitine(5) [cytosol]
   Genes: SLC22A9 or SLC22A1 or SLC25A20 or SLC25A29 or SLC22A4

40. MAR02659, EC 2.3.1.7
   (13Z)-octadecenoyl-CoA + L-carnitine <=> CoA + octadecenoylcarnitine(5)  (mitochondria)
   Genes: CRAT or CPT2

41. MAR02661
   L-carnitine [cytosol] + octadecenoylcarnitine(7) [mitochondria] <=> L-carnitine [mitochondria] + octadecenoylcarnitine(7) [cytosol]
   Genes: SLC22A9 or SLC22A1 or SLC25A20 or SLC25A29 or SLC22A4

42. MAR02662, EC 2.3.1.7
   CoA + octadecenoylcarnitine(7) <=> cis-vaccenoyl-CoA + L-carnitine  (mitochondria)
   Genes: CRAT or CPT2

43. MAR02664
   L-carnitine [cytosol] + L-oleoylcarnitine [mitochondria] <=> L-carnitine [mitochondria] + L-oleoylcarnitine [cytosol]
   Genes: SLC22A9 or SLC22A1 or SLC25A20 or SLC25A29 or SLC22A4
   Evidence: PMID 14598172, 18406340, 6361812, 8132483, 1735445, 1988962, 2351134, 2355017, 7892212

44. MAR02665, EC 2.3.1.7
   CoA + L-oleoylcarnitine <=> L-carnitine + oleoyl-CoA  (mitochondria)
   Genes: CRAT or CPT2
   Evidence: PMID 1735445, 1988962, 2355017, 6361812, 7892212

45. MAR02667
   (9E)-octadecenoylcarnitine [cytosol] + L-carnitine [mitochondria] <=> (9E)-octadecenoylcarnitine [mitochondria] + L-carnitine [cytosol]
   Genes: SLC22A9 or SLC22A1 or SLC25A20 or SLC25A29 or SLC22A4

46. MAR02668, EC 2.3.1.7
   (9E)-octadecenoyl-CoA + L-carnitine <=> (9E)-octadecenoylcarnitine + CoA  (mitochondria)
   Genes: CRAT or CPT2

47. MAR02670
   L-carnitine [cytosol] + octadecenoylcarnitine(11) [mitochondria] <=> L-carnitine [mitochondria] + octadecenoylcarnitine(11) [cytosol]
   Genes: SLC22A9 or SLC22A1 or SLC25A20 or SLC25A29 or SLC22A4

48. MAR02671, EC 2.3.1.7
   (7Z)-octadecenoyl-CoA + L-carnitine <=> CoA + octadecenoylcarnitine(11)  (mitochondria)
   Genes: CRAT or CPT2

49. MAR02673
   (6Z,9Z)-octadecadienoylcarnitine [cytosol] + L-carnitine [mitochondria] <=> (6Z,9Z)-octadecadienoylcarnitine [mitochondria] + L-carnitine [cytosol]
   Genes: SLC22A9 or SLC22A1 or SLC25A20 or SLC25A29 or SLC22A4

50. MAR02674, EC 2.3.1.7
   (6Z,9Z)-octadecadienoyl-CoA + L-carnitine <=> (6Z,9Z)-octadecadienoylcarnitine + CoA  (mitochondria)
   Genes: CRAT or CPT2

51. MAR02676
   L-carnitine [cytosol] + nonadecanoylcarnitine [mitochondria] <=> L-carnitine [mitochondria] + nonadecanoylcarnitine [cytosol]
   Genes: SLC22A9 or SLC22A1 or SLC25A20 or SLC25A29 or SLC22A4

52. MAR02677, EC 2.3.1.7
   CoA + nonadecanoylcarnitine <=> L-carnitine + nonadecanoyl-CoA  (mitochondria)
   Genes: CRAT or CPT2

53. MAR02679
   eicosanoylcarnitine [mitochondria] + L-carnitine [cytosol] <=> eicosanoylcarnitine [cytosol] + L-carnitine [mitochondria]
   Genes: SLC22A9 or SLC22A1 or SLC25A20 or SLC25A29 or SLC22A4

54. MAR02680, EC 2.3.1.7
   CoA + eicosanoylcarnitine <=> eicosanoyl-CoA + L-carnitine  (mitochondria)
   Genes: CRAT or CPT2

55. MAR02682
   eicosenoylcarnitine(7) [mitochondria] + L-carnitine [cytosol] <=> eicosenoylcarnitine(7) [cytosol] + L-carnitine [mitochondria]
   Genes: SLC22A9 or SLC22A1 or SLC25A20 or SLC25A29 or SLC22A4

56. MAR02683, EC 2.3.1.7
   (13Z)-eicosenoyl-CoA + L-carnitine <=> CoA + eicosenoylcarnitine(7)  (mitochondria)
   Genes: CRAT or CPT2

57. MAR02685
   eicosenoylcarnitine(9) [mitochondria] + L-carnitine [cytosol] <=> eicosenoylcarnitine(9) [cytosol] + L-carnitine [mitochondria]
   Genes: SLC22A9 or SLC22A1 or SLC25A20 or SLC25A29 or SLC22A4

58. MAR02686, EC 2.3.1.7
   (11Z)-eicosenoyl-CoA + L-carnitine <=> CoA + eicosenoylcarnitine(9)  (mitochondria)
   Genes: CRAT or CPT2

59. MAR02688
   eicosenoylcarnitine(11) [mitochondria] + L-carnitine [cytosol] <=> eicosenoylcarnitine(11) [cytosol] + L-carnitine [mitochondria]
   Genes: SLC22A9 or SLC22A1 or SLC25A20 or SLC25A29 or SLC22A4

60. MAR02689, EC 2.3.1.7
   9-eicosenoyl-CoA + L-carnitine <=> CoA + eicosenoylcarnitine(11)  (mitochondria)
   Genes: CRAT or CPT2

61. MAR02691
   (8Z,11Z)-eicosadienoylcarnitine [cytosol] + L-carnitine [mitochondria] <=> (8Z,11Z)-eicosadienoylcarnitine [mitochondria] + L-carnitine [cytosol]
   Genes: SLC22A9 or SLC22A1 or SLC25A20 or SLC25A29 or SLC22A4

62. MAR02692, EC 2.3.1.7
   (8Z,11Z)-eicosadienoyl-CoA + L-carnitine <=> (8Z,11Z)-eicosadienoylcarnitine + CoA  (mitochondria)
   Genes: CRAT or CPT2

63. MAR02695
   (5Z,8Z,11Z)-eicosatrienoylcarnitine [cytosol] + L-carnitine [mitochondria] <=> (5Z,8Z,11Z)-eicosatrienoylcarnitine [mitochondria] + L-carnitine [cytosol]
   Genes: SLC22A9 or SLC22A1 or SLC25A20 or SLC25A29 or SLC22A4

64. MAR02697, EC 2.3.1.7
   (5Z,8Z,11Z)-eicosatrienoyl-CoA + L-carnitine <=> (5Z,8Z,11Z)-eicosatrienoylcarnitine + CoA  (mitochondria)
   Genes: CRAT or CPT2

65. MAR02700
   heneicosanoylcarnitine [mitochondria] + L-carnitine [cytosol] <=> heneicosanoylcarnitine [cytosol] + L-carnitine [mitochondria]
   Genes: SLC22A9 or SLC22A1 or SLC25A20 or SLC25A29 or SLC22A4

66. MAR02701, EC 2.3.1.7
   CoA + heneicosanoylcarnitine <=> heneicosanoyl-CoA + L-carnitine  (mitochondria)
   Genes: CRAT or CPT2

67. MAR02703
   docosanoylcarnitine [mitochondria] + L-carnitine [cytosol] <=> docosanoylcarnitine [cytosol] + L-carnitine [mitochondria]
   Genes: SLC22A9 or SLC22A1 or SLC25A20 or SLC25A29 or SLC22A4

68. MAR02704, EC 2.3.1.7
   CoA + docosanoylcarnitine <=> docosanoyl-CoA + L-carnitine  (mitochondria)
   Genes: CRAT or CPT2

69. MAR02706
   docosenoylcarnitine [mitochondria] + L-carnitine [cytosol] <=> docosenoylcarnitine [cytosol] + L-carnitine [mitochondria]
   Genes: SLC22A9 or SLC22A1 or SLC25A20 or SLC25A29 or SLC22A4

70. MAR02707, EC 2.3.1.7
   (13Z)-docosenoyl-CoA + L-carnitine <=> CoA + docosenoylcarnitine  (mitochondria)
   Genes: CRAT or CPT2

71. MAR02709
   docosenoylcarnitine(11) [mitochondria] + L-carnitine [cytosol] <=> docosenoylcarnitine(11) [cytosol] + L-carnitine [mitochondria]
   Genes: SLC22A9 or SLC22A1 or SLC25A20 or SLC25A29 or SLC22A4

72. MAR02710, EC 2.3.1.7
   (11Z)-docosenoyl-CoA + L-carnitine <=> CoA + docosenoylcarnitine(11)  (mitochondria)
   Genes: CRAT or CPT2

73. MAR02712
   L-carnitine [cytosol] + octadecatrienoylcarnitine [mitochondria] <=> L-carnitine [mitochondria] + octadecatrienoylcarnitine [cytosol]
   Genes: SLC22A9 or SLC22A1 or SLC25A20 or SLC25A29 or SLC22A4

74. MAR02713, EC 2.3.1.7
   CoA + octadecatrienoylcarnitine <=> L-carnitine + linolenoyl-CoA  (mitochondria)
   Genes: CRAT or CPT2

75. MAR02715
   (6Z,9Z,12Z,15Z)-octadecatetraenoylcarnitine [cytosol] + L-carnitine [mitochondria] <=> (6Z,9Z,12Z,15Z)-octadecatetraenoylcarnitine [mitochondria] + L-carnitine [cytosol]
   Genes: SLC22A9 or SLC22A1 or SLC25A20 or SLC25A29 or SLC22A4

76. MAR02716, EC 2.3.1.7
   (6Z,9Z,12Z,15Z)-octadecatetraenoyl-CoA + L-carnitine <=> (6Z,9Z,12Z,15Z)-octadecatetraenoylcarnitine + CoA  (mitochondria)
   Genes: CRAT or CPT2

77. MAR02718
   (8Z,11Z,14Z,17Z)-eicosatetraenoylcarnitine [cytosol] + L-carnitine [mitochondria] <=> (8Z,11Z,14Z,17Z)-eicosatetraenoylcarnitine [mitochondria] + L-carnitine [cytosol]
   Genes: SLC22A9 or SLC22A1 or SLC25A20 or SLC25A29 or SLC22A4

78. MAR02719, EC 2.3.1.7
   (8Z,11Z,14Z,17Z)-eicosatetraenoyl-CoA + L-carnitine <=> (8Z,11Z,14Z,17Z)-eicosatetraenoylcarnitine + CoA  (mitochondria)
   Genes: CRAT or CPT2

79. MAR02722
   (5Z,8Z,11Z,14Z,17Z)-eicosapentaenoylcarnitine [cytosol] + L-carnitine [mitochondria] <=> (5Z,8Z,11Z,14Z,17Z)-eicosapentaenoylcarnitine [mitochondria] + L-carnitine [cytosol]
   Genes: SLC22A9 or SLC22A1 or SLC25A20 or SLC25A29 or SLC22A4

80. MAR02724, EC 2.3.1.7
   (5Z,8Z,11Z,14Z,17Z)-eicosapentaenoyl-CoA + L-carnitine <=> (5Z,8Z,11Z,14Z,17Z)-eicosapentaenoylcarnitine + CoA  (mitochondria)
   Genes: CRAT or CPT2

81. MAR02727
   (7Z,10Z,13Z,16Z,19Z)-docosapentaenoylcarnitine [cytosol] + L-carnitine [mitochondria] <=> (7Z,10Z,13Z,16Z,19Z)-docosapentaenoylcarnitine [mitochondria] + L-carnitine [cytosol]
   Genes: SLC22A9 or SLC22A1 or SLC25A20 or SLC25A29 or SLC22A4

82. MAR02729, EC 2.3.1.7
   (7Z,10Z,13Z,16Z,19Z)-docosapentaenoyl-CoA + L-carnitine <=> (7Z,10Z,13Z,16Z,19Z)-docosapentaenoylcarnitine + CoA  (mitochondria)
   Genes: CRAT or CPT2

83. MAR02731
   docosahexaenoylcarnitine [mitochondria] + L-carnitine [cytosol] <=> docosahexaenoylcarnitine [cytosol] + L-carnitine [mitochondria]
   Genes: SLC22A9 or SLC22A1 or SLC25A20 or SLC25A29 or SLC22A4

84. MAR02732, EC 2.3.1.7
   (4Z,7Z,10Z,13Z,16Z,19Z)-docosahexaenoyl-CoA + L-carnitine <=> CoA + docosahexaenoylcarnitine  (mitochondria)
   Genes: CRAT or CPT2

85. MAR02734
   (11Z,14Z,17Z)-eicosatrienoylcarnitine [cytosol] + L-carnitine [mitochondria] <=> (11Z,14Z,17Z)-eicosatrienoylcarnitine [mitochondria] + L-carnitine [cytosol]
   Genes: SLC22A9 or SLC22A1 or SLC25A20 or SLC25A29 or SLC22A4

86. MAR02735, EC 2.3.1.7
   (11Z,14Z,17Z)-eicosatrienoyl-CoA + L-carnitine <=> (11Z,14Z,17Z)-eicosatrienoylcarnitine + CoA  (mitochondria)
   Genes: CRAT or CPT2

87. MAR02737
   13,16,19-docosatrienoylcarnitine [cytosol] + L-carnitine [mitochondria] <=> 13,16,19-docosatrienoylcarnitine [mitochondria] + L-carnitine [cytosol]
   Genes: SLC22A9 or SLC22A1 or SLC25A20 or SLC25A29 or SLC22A4

88. MAR02738, EC 2.3.1.7
   13,16,19-docosatrienoyl-CoA + L-carnitine <=> 13,16,19-docosatrienoylcarnitine + CoA  (mitochondria)
   Genes: CRAT or CPT2

89. MAR02740
   10,13,16,19-docosatetraenoylcarnitine [cytosol] + L-carnitine [mitochondria] <=> 10,13,16,19-docosatetraenoylcarnitine [mitochondria] + L-carnitine [cytosol]
   Genes: SLC22A9 or SLC22A1 or SLC25A20 or SLC25A29 or SLC22A4

90. MAR02741, EC 2.3.1.7
   10,13,16,19-docosatetraenoyl-CoA + L-carnitine <=> 10,13,16,19-docosatetraenoylcarnitine + CoA  (mitochondria)
   Genes: CRAT or CPT2

91. MAR02744
   L-carnitine [cytosol] + linoleic-carnitine [mitochondria] <=> L-carnitine [mitochondria] + linoleic-carnitine [cytosol]
   Genes: SLC22A9 or SLC22A1 or SLC25A20 or SLC25A29 or SLC22A4

92. MAR02748
   gamma-linolenoylcarnitine [mitochondria] + L-carnitine [cytosol] <=> gamma-linolenoylcarnitine [cytosol] + L-carnitine [mitochondria]
   Genes: SLC22A9 or SLC22A1 or SLC25A20 or SLC25A29 or SLC22A4

93. MAR02750, EC 2.3.1.7
   CoA + gamma-linolenoylcarnitine <=> gamma-linolenoyl-CoA + L-carnitine  (mitochondria)
   Genes: CRAT or CPT2

94. MAR02753
   eicosatrienoylcarnitine [mitochondria] + L-carnitine [cytosol] <=> eicosatrienoylcarnitine [cytosol] + L-carnitine [mitochondria]
   Genes: SLC22A9 or SLC22A1 or SLC25A20 or SLC25A29 or SLC22A4

95. MAR02754, EC 2.3.1.7
   CoA + eicosatrienoylcarnitine <=> dihomo-gamma-linolenoyl-CoA + L-carnitine  (mitochondria)
   Genes: CRAT or CPT2

96. MAR02757
   arachidonyl-carnitine [mitochondria] + L-carnitine [cytosol] <=> arachidonyl-carnitine [cytosol] + L-carnitine [mitochondria]
   Genes: SLC22A9 or SLC22A1 or SLC25A20 or SLC25A29 or SLC22A4

97. palmitoyl-CoA:L-carnitine O-palmitoyltransferase, EC 2.3.1.7
   arachidonyl-carnitine + CoA <=> arachidonyl-CoA + L-carnitine  (mitochondria)
   Genes: CRAT or CPT2

98. MAR02760
   L-carnitine [cytosol] + ocosatetraenoylcarnitine [mitochondria] <=> L-carnitine [mitochondria] + ocosatetraenoylcarnitine [cytosol]
   Genes: SLC22A9 or SLC22A1 or SLC25A20 or SLC25A29 or SLC22A4

99. MAR02761, EC 2.3.1.7
   (7Z,10Z,13Z,16Z)-docosatetraenoyl-CoA + L-carnitine <=> CoA + ocosatetraenoylcarnitine  (mitochondria)
   Genes: CRAT or CPT2

100. MAR02764
   (4Z,7Z,10Z,13Z,16Z)-docosapentaenoylcarnitine [cytosol] + L-carnitine [mitochondria] <=> (4Z,7Z,10Z,13Z,16Z)-docosapentaenoylcarnitine [mitochondria] + L-carnitine [cytosol]
   Genes: SLC22A9 or SLC22A1 or SLC25A20 or SLC25A29 or SLC22A4

101. MAR02766, EC 2.3.1.7
   (4Z,7Z,10Z,13Z,16Z)-docosapentaenoyl-CoA + L-carnitine <=> (4Z,7Z,10Z,13Z,16Z)-docosapentaenoylcarnitine + CoA  (mitochondria)
   Genes: CRAT or CPT2

102. MAR02769
   eicosadienoylcarnitine [mitochondria] + L-carnitine [cytosol] <=> eicosadienoylcarnitine [cytosol] + L-carnitine [mitochondria]
   Genes: SLC22A9 or SLC22A1 or SLC25A20 or SLC25A29 or SLC22A4

103. MAR02770, EC 2.3.1.7
   (11Z,14Z)-eicosadienoyl-CoA + L-carnitine <=> CoA + eicosadienoylcarnitine  (mitochondria)
   Genes: CRAT or CPT2

104. MAR02772
   (13Z,16Z)-docosadienoylcarnitine [cytosol] + L-carnitine [mitochondria] <=> (13Z,16Z)-docosadienoylcarnitine [mitochondria] + L-carnitine [cytosol]
   Genes: SLC22A9 or SLC22A1 or SLC25A20 or SLC25A29 or SLC22A4

105. MAR02773, EC 2.3.1.7
   (13Z,16Z)-docosadienoyl-CoA + L-carnitine <=> (13Z,16Z)-docosadienoylcarnitine + CoA + H+  (mitochondria)
   Genes: CRAT or CPT2

106. MAR02775
   10,13,16-docosatrienoylcarnitine [cytosol] + L-carnitine [mitochondria] <=> 10,13,16-docosatrienoylcarnitine [mitochondria] + L-carnitine [cytosol]
   Genes: SLC22A9 or SLC22A1 or SLC25A20 or SLC25A29 or SLC22A4

107. MAR02776, EC 2.3.1.7
   10,13,16-docosatrienoyl-CoA + L-carnitine <=> 10,13,16-docosatrienoylcarnitine + CoA  (mitochondria)
   Genes: CRAT or CPT2

108. MAR03520
   4,8-dimethylnonanoylcarnitine [cytosol] + L-carnitine [mitochondria] <=> 4,8-dimethylnonanoylcarnitine [mitochondria] + L-carnitine [cytosol]

109. MAR03519
   4(R),8-dimethyl-nonanoyl-CoA + L-carnitine <=> 4,8-dimethylnonanoylcarnitine + CoA  (mitochondria)

110. MAR08418
   2,6-dimethylheptanoyl-carnitine [cytosol] + L-carnitine [mitochondria] <=> 2,6-dimethylheptanoyl-carnitine [mitochondria] + L-carnitine [cytosol]

111. MAR08417
   2(S),6-dimethyl-heptanoyl-CoA + L-carnitine <=> 2,6-dimethylheptanoyl-carnitine + CoA  (mitochondria)

112. MAR02745, EC 2.3.1.7
   CoA + linoleic-carnitine => L-carnitine + linoleoyl-CoA  (mitochondria)
   Genes: CRAT or CPT2